Lactobacillus curvatus strain FBA2 (Tjmoutinho/Lactobacillus): Peptidoglycan biosynthesis
Organism: Latilactobacillus curvatus
7 reactions and 5 genes.
The model file names no subsystems; reactions are grouped by the subsystem or pathway that their identifiers have in BiGG, VMH, KEGG or MetaCyc, so a group may be only a fragment of its pathway.

1. UDP-N-acetylmuramoyl-L-alanyl-D-glutamate:L-lysine gamma-ligase (ADP-forming) (rxn02009_c), EC 6.3.2.7
   ATP + L-Lysine + UDP-N-acetylmuramoyl-L-alanyl-D-glutamate <-> ADP + Phosphate + H+ + UDP-N-acetylmuramoyl-L-alanyl-D-glutamyl-L-lysine  (cytosol)
   Genes: 28038_._19_._peg_._1389

2. Undecaprenyl-diphosphate phosphohydrolase (rxn03901_c), EC 3.6.1.27
   H2O + Bactoprenyl diphosphate -> Phosphate + 2 H+ + Undecaprenylphosphate  (cytosol)
   Genes: 28038_._19_._peg_._1487

3. UDPMurAc(oyl-L-Ala-D-gamma-Glu-L-Lys-D-Ala-D-Ala):undecaprenyl-phosphate phospho-N-acetylmuramoyl-pentapeptide-transferase (rxn03903_c), EC 2.7.8.13
   Undecaprenylphosphate + UDPMurAc(oyl-L-Ala-D-gamma-Glu-L-Lys-D-Ala-D-Ala) <-> UMP + MurAc(oyl-L-Ala-D-gamma-Glu-L-Lys-D-Ala-D-Ala)-diphospho- undecaprenol  (cytosol)
   Genes: 28038_._19_._peg_._776

4. UDP-N-acetylmuramoyl-L-alanyl-gamma-D-glutamyl-meso-2,6-diaminopimeloyl-D-alanyl-D-alanine:undecaprenyl-phosphate phospho-N-acetylmuramoyl-pentapeptide-transferase (rxn03904_c), EC 2.7.8.13
   Undecaprenylphosphate + UDP-N-acetylmuramoyl-L-alanyl-D-glutamyl-6-carboxy-L-lysyl-D-alanyl- D-alanine <-> UMP + Undecaprenyl-diphospho-N-acetylmuramoyl-L-alanyl-D-glutamyl-meso-2-6-diaminopimeloyl-D-alanyl-D-alanine  (cytosol)
   Genes: 28038_._19_._peg_._776

5. UDP-N-acetyl-D-glucosamine:undecaprenyl-diphospho-N-acetylmuramoyl-L-alanyl-gamma-D-glutamyl-meso-2,6-diaminopimeloyl-D-alanyl-D-alanine 4-beta-N-acetylglucosaminlytransferase (rxn03408_c), EC 2.4.1.227
   UDP-N-acetylglucosamine + Undecaprenyl-diphospho-N-acetylmuramoyl-L-alanyl-D-glutamyl-meso-2-6-diaminopimeloyl-D-alanyl-D-alanine <-> UDP + Undecaprenyl-diphospho-N-acetylmuramoyl--N-acetylglucosamine-L-ala-D-glu-meso-2-6-diaminopimeloyl-D-ala-D-ala  (cytosol)
   Genes: 28038_._19_._peg_._778

6. UDP-N-acetyl-D-glucosamine:N-acetyl-alpha-D-muramyl(oyl-L-Ala-gamma-D-Glu-L-Lys-D-Ala-D-Ala)-diphosphoundecaprenol 4-beta-N-acetylglucosaminlytransferase (rxn03933_c), EC 2.4.1.227
   UDP-N-acetylglucosamine + MurAc(oyl-L-Ala-D-gamma-Glu-L-Lys-D-Ala-D-Ala)-diphospho- undecaprenol <-> UDP + Undecaprenyl-diphospho-N-acetylmuramoyl-(N-acetylglucosamine)-L-alanyl-gamma-D-glutamyl-L-lysyl-D-alanyl-D-alanine  (cytosol)
   Genes: 28038_._19_._peg_._778

7. Undecaprenyl-diphospho-N-acetylmuramoyl-(N-acetylglucosamine)-L-alanyl-gamma-D-glutamyl-L-lysyl-D-alanyl-D-alanine:ammonia ligase (ADP-forming) (rxn03407_c), EC 6.3.5.-
   ATP + NH3 + Undecaprenyl-diphospho-N-acetylmuramoyl-(N-acetylglucosamine)-L-alanyl-gamma-D-glutamyl-L-lysyl-D-alanyl-D-alanine -> ADP + Phosphate + H+ + Undecaprenyl-diphospho-N-acetylmuramoyl-(N-acetylglucosamine)-L-alanyl-D-isoglutaminyl-L-lysyl-D-alanyl-D-alanine  (cytosol)
   Genes: 28038_._19_._peg_._1378

Genes: 28038_._19_._peg_._778, 28038_._19_._peg_._776, 28038_._19_._peg_._1389, 28038_._19_._peg_._1378, 28038_._19_._peg_._1487